AGORA2 Escherichia coli EC1866: Vitamin A metabolism
Organism: Escherichia coli EC1866
4 reactions and 10 genes.

1. Retinol Dehydrogenase (All-Trans) (RDH1), EC 1.1.1.1, 1.1.1.105
   NAD+ + All-trans-Retinol <-> H+ + NADH + All-trans-Retinal  (cytosol)
   Genes: WP_000737331.1 or ECEC1866_RS17215 or ECEC1866_RS05405 or ECEC1866_RS01975 or ECEC1866_RS18505 or ECEC1866_RS24510

2. Retinol Isomerase (11-Cis) (RETI1), EC 5.2.1.7
   All-trans-Retinol <-> 11-cis-retinol  (cytosol)
   Genes: WP_001216325.1

3. Long-Chain-Alcohol O-Fatty-Acyltransferase (HMR_6671), EC 2.3.1.75, 2.3.1.76, 2.3.1.135
   Palmitoyl-CoA (n-C16:0CoA) + 11-cis-retinol <-> 11-Cis-Retinyl-Palmitate + CoA  (cytosol)
   Genes: WP_000582946.1 or WP_000086716.1 or ECEC1866_RS12120

4. Acyl-CoA:retinol O-acyltransferase (RTNLAT)
   Acyl coenzyme A + All-trans-Retinol <-> Retinyl Ester + CoA + H+  (cytosol)
   Genes: ECEC1866_RS12120 or WP_000086716.1 or WP_000582946.1

Genes: WP_000582946.1, WP_000086716.1, ECEC1866_RS12120, WP_000737331.1, ECEC1866_RS17215, ECEC1866_RS05405, ECEC1866_RS01975, ECEC1866_RS18505, ECEC1866_RS24510, WP_001216325.1